One subsystem of The Consensus Genome-Scale Metabolic Model of Yeast (vttresearch/Comp2GPR), a genome-scale metabolic model of Saccharomyces cerevisiae S288C: 268 reactions and 102 genes (part 1 of 11).

reaction | equation | compartment | EC | gene rule | PMID
ATPase, cytosolic | ATP [cytoplasm] + H2O [cytoplasm] => ADP [cytoplasm] + H+ [extracellular] + phosphate [cytoplasm] | several | 3.6.1.5, 3.6.3.6 | (MCM6 and MCM2) or (MCM7 and MCM2) or (DHR2 and FAL1) or (RVB1 and RVB2 and SWR1) or (INO80 and RVB1) or (MCM3 and MCM2) or (SSL2 and RAD3) or (DBP5 and RAD3) or (BRR2 and PRP28) or (LHS1 and KAR2) or YND1 or DED1 or FUN30 or DBP8 or YRF1-3 or DBP1 or HAS1 or YIL177C or YLL066C or ROK1 or STH1 or SPB4 or SKI2 or SPF1 or PMA1 or PMA2 or SSB1 or DRS1 or RAD26 or YJL225C or DNA2 or RAD54 or MCM5 or YPK9 or YLL067C or PIF1 or SLH1 or TIF2 or SUV3 or YML133C or SGS1 or SUB2 or DBP6 or DBP2 or ECM16 or DBP3 or CHL1 or YLR419W or YRF1-2 or PRP22 or VMA1 or YRF1-5 or PRP43 or AFG2 or MCM4 or CDC48 or YRF1-4 or YPR204W or ECM32 or YRF1-7 or HCA4 or RRM3 or DHH1 or TIF1 or YRF1-1 or DBP10 or SSB2 or ATP2 or YEL077C or YRF1-8 or RRP3 or HCS1 or YRF1-6 or MSS116 | 10409709
(R)-mevalonate transport | (R)-mevalonate [extracellular] <=> (R)-mevalonate [cytoplasm] | several | - | (COX9 and COX3 and COX12 and COX13 and COX2 and COX1 and COX4) or (QCR10 and COX3 and COX2) or (COX3 and COX12 and COX2 and COX6 and COX1) or (COX9 and COX3 and COX12 and COX2 and COX8) or (COX9 and COX3 and COX12 and COX2 and COX7) or (COX5A and COX9 and COX3 and COX12 and COX2) or (DHH1 and COX3) or (SSL2 and RAD3 and COX3 and COX7) or (MCM6 and COX7 and MCM2) or (MCM7 and COX7 and MCM2) or (DHR2 and FAL1) or (RVB1 and RVB2 and SWR1) or (INO80 and RVB1) or (COX7 and MCM3 and MCM2) or (SSL2 and QCR10 and RAD3) or (DBP5 and RAD3) or (BRR2 and PRP28) or (COX6 and COX9 and COX12) or (COX1 and ATP2) or (LHS1 and KAR2) or (COX7 and MCM5) or (COX6 and AFG2 and COX12) or (MCM4 and COX7) or YND1 or YCF1 or DED1 or DBP3 or PCA1 or ENA1 or CHL1 or FUN30 or DBP8 or YRF1-3 or DBP1 or HAS1 or YLR419W or AQY3 or STE6 or YIL177C or YRF1-2 or YLL066C or PRP22 or ROK1 or STH1 or SPB4 or VMA1 or SPF1 or SKI2 or YRF1-5 or PMA1 or PMA2 or PRP43 or SSB1 or DRS1 or CDC48 or RAD26 or YJL225C or YRF1-4 or YPR204W or CCC2 or DNA2 or ECM32 or RAD54 or YRF1-7 or PMR1 or HCA4 or YBT1 or RRM3 or YPK9 or YLL067C or PIF1 or TIF1 or ENA5 or YRF1-1 or SLH1 or TIF2 or DBP10 or SSB2 or YEL077C or SUV3 or YRF1-8 or YML133C or SGS1 or SUB2 or DBP6 or RRP3 or DBP2 or HCS1 or YRF1-6 or MSS116 or ECM16 | 15215118
(R,R)-butanediol transport | (R,R)-2,3-butanediol [cytoplasm] <=> (R,R)-2,3-butanediol [extracellular] | several | - | (COX9 and COX3 and COX12 and COX13 and COX2 and COX1 and COX4) or (QCR10 and COX3 and COX2) or (COX3 and COX12 and COX2 and COX6 and COX1) or (COX9 and COX3 and COX12 and COX2 and COX8) or (COX9 and COX3 and COX12 and COX2 and COX7) or (COX5A and COX9 and COX3 and COX12 and COX2) or (DHH1 and COX3) or (SSL2 and RAD3 and COX3 and COX7) or (MCM6 and COX7 and MCM2) or (MCM7 and COX7 and MCM2) or (DHR2 and FAL1) or (RVB1 and RVB2 and SWR1) or (INO80 and RVB1) or (COX7 and MCM3 and MCM2) or (SSL2 and QCR10 and RAD3) or (DBP5 and RAD3) or (BRR2 and PRP28) or (COX6 and COX9 and COX12) or (COX1 and ATP2) or (LHS1 and KAR2) or (COX7 and MCM5) or (COX6 and AFG2 and COX12) or (MCM4 and COX7) or YND1 or YCF1 or DED1 or DBP3 or PCA1 or ENA1 or CHL1 or FUN30 or DBP8 or YRF1-3 or DBP1 or HAS1 or YLR419W or AQY3 or STE6 or YIL177C or YRF1-2 or YLL066C or PRP22 or ROK1 or STH1 or SPB4 or VMA1 or SPF1 or SKI2 or YRF1-5 or PMA1 or PMA2 or PRP43 or SSB1 or DRS1 or CDC48 or RAD26 or YJL225C or YRF1-4 or YPR204W or CCC2 or DNA2 or ECM32 or RAD54 or YRF1-7 or PMR1 or HCA4 or YBT1 or RRM3 or YPK9 or YLL067C or PIF1 or TIF1 or ENA5 or YRF1-1 or SLH1 or TIF2 or DBP10 or SSB2 or YEL077C or SUV3 or YRF1-8 or YML133C or SGS1 or SUB2 or DBP6 or RRP3 or DBP2 or HCS1 or YRF1-6 or MSS116 or ECM16 | 10938079
2-methylbutyl transport | 2-methylbutyl acetate [cytoplasm] => 2-methylbutyl acetate [extracellular] | several | - | (COX9 and COX3 and COX12 and COX13 and COX2 and COX1 and COX4) or (QCR10 and COX3 and COX2) or (COX3 and COX12 and COX2 and COX6 and COX1) or (COX9 and COX3 and COX12 and COX2 and COX8) or (COX9 and COX3 and COX12 and COX2 and COX7) or (COX5A and COX9 and COX3 and COX12 and COX2) or (DHH1 and COX3) or (SSL2 and RAD3 and COX3 and COX7) or (MCM6 and COX7 and MCM2) or (MCM7 and COX7 and MCM2) or (DHR2 and FAL1) or (RVB1 and RVB2 and SWR1) or (INO80 and RVB1) or (COX7 and MCM3 and MCM2) or (SSL2 and QCR10 and RAD3) or (DBP5 and RAD3) or (BRR2 and PRP28) or (COX6 and COX9 and COX12) or (COX1 and ATP2) or (LHS1 and KAR2) or (COX7 and MCM5) or (COX6 and AFG2 and COX12) or (MCM4 and COX7) or YND1 or YCF1 or DED1 or DBP3 or PCA1 or ENA1 or CHL1 or FUN30 or DBP8 or YRF1-3 or DBP1 or HAS1 or YLR419W or AQY3 or STE6 or YIL177C or YRF1-2 or YLL066C or PRP22 or ROK1 or STH1 or SPB4 or VMA1 or SPF1 or SKI2 or YRF1-5 or PMA1 or PMA2 or PRP43 or SSB1 or DRS1 or CDC48 or RAD26 or YJL225C or YRF1-4 or YPR204W or CCC2 or DNA2 or ECM32 or RAD54 or YRF1-7 or PMR1 or HCA4 or YBT1 or RRM3 or YPK9 or YLL067C or PIF1 or TIF1 or ENA5 or YRF1-1 or SLH1 or TIF2 or DBP10 or SSB2 or YEL077C or SUV3 or YRF1-8 or YML133C or SGS1 or SUB2 or DBP6 or RRP3 or DBP2 or HCS1 or YRF1-6 or MSS116 or ECM16 | 10653746
4-aminobutyrate transport | gamma-aminobutyrate [extracellular] + H+ [extracellular] => gamma-aminobutyrate [cytoplasm] + H+ [cytoplasm] | several | - | (COX9 and COX3 and COX12 and COX13 and COX2 and COX1 and COX4) or (QCR10 and COX3 and COX2) or (COX3 and COX12 and COX2 and COX6 and COX1) or (COX9 and COX3 and COX12 and COX2 and COX8) or (COX9 and COX3 and COX12 and COX2 and COX7) or (COX5A and COX9 and COX3 and COX12 and COX2) or (DHH1 and COX3) or (SSL2 and RAD3 and COX3 and COX7) or (MCM6 and COX7 and MCM2) or (MCM7 and COX7 and MCM2) or (DHR2 and FAL1) or (RVB1 and RVB2 and SWR1) or (INO80 and RVB1) or (COX7 and MCM3 and MCM2) or (SSL2 and QCR10 and RAD3) or (DBP5 and RAD3) or (BRR2 and PRP28) or (COX6 and COX9 and COX12) or (COX1 and ATP2) or (LHS1 and KAR2) or (COX7 and MCM5) or (COX6 and AFG2 and COX12) or (MCM4 and COX7) or YND1 or YCF1 or DED1 or DBP3 or PCA1 or ENA1 or CHL1 or FUN30 or DBP8 or YRF1-3 or DBP1 or HAS1 or YLR419W or AQY3 or STE6 or YIL177C or YRF1-2 or YLL066C or PRP22 or ROK1 or STH1 or SPB4 or VMA1 or SPF1 or SKI2 or YRF1-5 or PMA1 or PMA2 or PRP43 or SSB1 or DRS1 or CDC48 or RAD26 or YJL225C or YRF1-4 or YPR204W or CCC2 or DNA2 or ECM32 or RAD54 or YRF1-7 or PMR1 or HCA4 or YBT1 or RRM3 or YPK9 or YLL067C or PIF1 or TIF1 or ENA5 or YRF1-1 or SLH1 or TIF2 or DBP10 or SSB2 or YEL077C or SUV3 or YRF1-8 or YML133C or SGS1 or SUB2 or DBP6 or RRP3 or DBP2 or HCS1 or YRF1-6 or MSS116 or ECM16 | -
5-aminolevulinate transport | 5-aminolevulinate [extracellular] + H+ [extracellular] => 5-aminolevulinate [cytoplasm] + H+ [cytoplasm] | several | - | (COX9 and COX3 and COX12 and COX13 and COX2 and COX1 and COX4) or (QCR10 and COX3 and COX2) or (COX3 and COX12 and COX2 and COX6 and COX1) or (COX9 and COX3 and COX12 and COX2 and COX8) or (COX9 and COX3 and COX12 and COX2 and COX7) or (COX5A and COX9 and COX3 and COX12 and COX2) or (DHH1 and COX3) or (SSL2 and RAD3 and COX3 and COX7) or (MCM6 and COX7 and MCM2) or (MCM7 and COX7 and MCM2) or (DHR2 and FAL1) or (RVB1 and RVB2 and SWR1) or (INO80 and RVB1) or (COX7 and MCM3 and MCM2) or (SSL2 and QCR10 and RAD3) or (DBP5 and RAD3) or (BRR2 and PRP28) or (COX6 and COX9 and COX12) or (COX1 and ATP2) or (LHS1 and KAR2) or (COX7 and MCM5) or (COX6 and AFG2 and COX12) or (MCM4 and COX7) or YND1 or YCF1 or DED1 or DBP3 or PCA1 or ENA1 or CHL1 or FUN30 or DBP8 or YRF1-3 or DBP1 or HAS1 or YLR419W or AQY3 or STE6 or YIL177C or YRF1-2 or YLL066C or PRP22 or ROK1 or STH1 or SPB4 or VMA1 or SPF1 or SKI2 or YRF1-5 or PMA1 or PMA2 or PRP43 or SSB1 or DRS1 or CDC48 or RAD26 or YJL225C or YRF1-4 or YPR204W or CCC2 or DNA2 or ECM32 or RAD54 or YRF1-7 or PMR1 or HCA4 or YBT1 or RRM3 or YPK9 or YLL067C or PIF1 or TIF1 or ENA5 or YRF1-1 or SLH1 or TIF2 or DBP10 or SSB2 or YEL077C or SUV3 or YRF1-8 or YML133C or SGS1 or SUB2 or DBP6 or RRP3 or DBP2 or HCS1 or YRF1-6 or MSS116 or ECM16 | -
5-formyltetrahydrofolic acid transport | 5-formyltetrahydrofolic acid [extracellular] <=> 5-formyltetrahydrofolic acid [cytoplasm] | several | - | (COX9 and COX3 and COX12 and COX13 and COX2 and COX1 and COX4) or (QCR10 and COX3 and COX2) or (COX3 and COX12 and COX2 and COX6 and COX1) or (COX9 and COX3 and COX12 and COX2 and COX8) or (COX9 and COX3 and COX12 and COX2 and COX7) or (COX5A and COX9 and COX3 and COX12 and COX2) or (DHH1 and COX3) or (SSL2 and RAD3 and COX3 and COX7) or (MCM6 and COX7 and MCM2) or (MCM7 and COX7 and MCM2) or (DHR2 and FAL1) or (RVB1 and RVB2 and SWR1) or (INO80 and RVB1) or (COX7 and MCM3 and MCM2) or (SSL2 and QCR10 and RAD3) or (DBP5 and RAD3) or (BRR2 and PRP28) or (COX6 and COX9 and COX12) or (COX1 and ATP2) or (LHS1 and KAR2) or (COX7 and MCM5) or (COX6 and AFG2 and COX12) or (MCM4 and COX7) or YND1 or YCF1 or DED1 or DBP3 or PCA1 or ENA1 or CHL1 or FUN30 or DBP8 or YRF1-3 or DBP1 or HAS1 or YLR419W or AQY3 or STE6 or YIL177C or YRF1-2 or YLL066C or PRP22 or ROK1 or STH1 or SPB4 or VMA1 or SPF1 or SKI2 or YRF1-5 or PMA1 or PMA2 or PRP43 or SSB1 or DRS1 or CDC48 or RAD26 or YJL225C or YRF1-4 or YPR204W or CCC2 or DNA2 or ECM32 or RAD54 or YRF1-7 or PMR1 or HCA4 or YBT1 or RRM3 or YPK9 or YLL067C or PIF1 or TIF1 or ENA5 or YRF1-1 or SLH1 or TIF2 or DBP10 or SSB2 or YEL077C or SUV3 or YRF1-8 or YML133C or SGS1 or SUB2 or DBP6 or RRP3 or DBP2 or HCS1 or YRF1-6 or MSS116 or ECM16 | 8573145
8-Amino-7-oxononanoate transport | 8-amino-7-oxononanoate [extracellular] + H+ [extracellular] <=> 8-amino-7-oxononanoate [cytoplasm] + H+ [cytoplasm] | several | - | (COX9 and COX3 and COX12 and COX13 and COX2 and COX1 and COX4) or (QCR10 and COX3 and COX2) or (COX3 and COX12 and COX2 and COX6 and COX1) or (COX9 and COX3 and COX12 and COX2 and COX8) or (COX9 and COX3 and COX12 and COX2 and COX7) or (COX5A and COX9 and COX3 and COX12 and COX2) or (DHH1 and COX3) or (SSL2 and RAD3 and COX3 and COX7) or (MCM6 and COX7 and MCM2) or (MCM7 and COX7 and MCM2) or (DHR2 and FAL1) or (RVB1 and RVB2 and SWR1) or (INO80 and RVB1) or (COX7 and MCM3 and MCM2) or (SSL2 and QCR10 and RAD3) or (DBP5 and RAD3) or (BRR2 and PRP28) or (COX6 and COX9 and COX12) or (COX1 and ATP2) or (LHS1 and KAR2) or (COX7 and MCM5) or (COX6 and AFG2 and COX12) or (MCM4 and COX7) or YND1 or YCF1 or DED1 or DBP3 or PCA1 or ENA1 or CHL1 or FUN30 or DBP8 or YRF1-3 or DBP1 or HAS1 or YLR419W or AQY3 or STE6 or YIL177C or YRF1-2 or YLL066C or PRP22 or ROK1 or STH1 or SPB4 or VMA1 or SPF1 or SKI2 or YRF1-5 or PMA1 or PMA2 or PRP43 or SSB1 or DRS1 or CDC48 or RAD26 or YJL225C or YRF1-4 or YPR204W or CCC2 or DNA2 or ECM32 or RAD54 or YRF1-7 or PMR1 or HCA4 or YBT1 or RRM3 or YPK9 or YLL067C or PIF1 or TIF1 or ENA5 or YRF1-1 or SLH1 or TIF2 or DBP10 or SSB2 or YEL077C or SUV3 or YRF1-8 or YML133C or SGS1 or SUB2 or DBP6 or RRP3 or DBP2 or HCS1 or YRF1-6 or MSS116 or ECM16 | 10333520
acetate transport | acetate [cytoplasm] <=> acetate [extracellular] | several | - | (COX9 and COX3 and COX12 and COX13 and COX2 and COX1 and COX4) or (QCR10 and COX3 and COX2) or (COX3 and COX12 and COX2 and COX6 and COX1) or (COX9 and COX3 and COX12 and COX2 and COX8) or (COX9 and COX3 and COX12 and COX2 and COX7) or (COX5A and COX9 and COX3 and COX12 and COX2) or (DHH1 and COX3) or (SSL2 and RAD3 and COX3 and COX7) or (MCM6 and COX7 and MCM2) or (MCM7 and COX7 and MCM2) or (DHR2 and FAL1) or (RVB1 and RVB2 and SWR1) or (INO80 and RVB1) or (COX7 and MCM3 and MCM2) or (SSL2 and QCR10 and RAD3) or (DBP5 and RAD3) or (BRR2 and PRP28) or (COX6 and COX9 and COX12) or (COX1 and ATP2) or (LHS1 and KAR2) or (COX7 and MCM5) or (COX6 and AFG2 and COX12) or (MCM4 and COX7) or YND1 or YCF1 or DED1 or DBP3 or PCA1 or ENA1 or CHL1 or FUN30 or DBP8 or YRF1-3 or DBP1 or HAS1 or YLR419W or AQY3 or STE6 or YIL177C or YRF1-2 or YLL066C or PRP22 or ROK1 or STH1 or SPB4 or VMA1 or SPF1 or SKI2 or YRF1-5 or PMA1 or PMA2 or PRP43 or SSB1 or DRS1 or CDC48 or RAD26 or YJL225C or YRF1-4 or YPR204W or CCC2 or DNA2 or ECM32 or RAD54 or YRF1-7 or PMR1 or HCA4 or YBT1 or RRM3 or YPK9 or YLL067C or PIF1 or TIF1 or ENA5 or YRF1-1 or SLH1 or TIF2 or DBP10 or SSB2 or YEL077C or SUV3 or YRF1-8 or YML133C or SGS1 or SUB2 or DBP6 or RRP3 or DBP2 or HCS1 or YRF1-6 or MSS116 or ECM16 | 14968426
acetic ester transport | ethyl acetate [cytoplasm] => ethyl acetate [extracellular] | several | - | (COX9 and COX3 and COX12 and COX13 and COX2 and COX1 and COX4) or (QCR10 and COX3 and COX2) or (COX3 and COX12 and COX2 and COX6 and COX1) or (COX9 and COX3 and COX12 and COX2 and COX8) or (COX9 and COX3 and COX12 and COX2 and COX7) or (COX5A and COX9 and COX3 and COX12 and COX2) or (DHH1 and COX3) or (SSL2 and RAD3 and COX3 and COX7) or (MCM6 and COX7 and MCM2) or (MCM7 and COX7 and MCM2) or (DHR2 and FAL1) or (RVB1 and RVB2 and SWR1) or (INO80 and RVB1) or (COX7 and MCM3 and MCM2) or (SSL2 and QCR10 and RAD3) or (DBP5 and RAD3) or (BRR2 and PRP28) or (COX6 and COX9 and COX12) or (COX1 and ATP2) or (LHS1 and KAR2) or (COX7 and MCM5) or (COX6 and AFG2 and COX12) or (MCM4 and COX7) or YND1 or YCF1 or DED1 or DBP3 or PCA1 or ENA1 or CHL1 or FUN30 or DBP8 or YRF1-3 or DBP1 or HAS1 or YLR419W or AQY3 or STE6 or YIL177C or YRF1-2 or YLL066C or PRP22 or ROK1 or STH1 or SPB4 or VMA1 or SPF1 or SKI2 or YRF1-5 or PMA1 or PMA2 or PRP43 or SSB1 or DRS1 or CDC48 or RAD26 or YJL225C or YRF1-4 or YPR204W or CCC2 or DNA2 or ECM32 or RAD54 or YRF1-7 or PMR1 or HCA4 or YBT1 or RRM3 or YPK9 or YLL067C or PIF1 or TIF1 or ENA5 or YRF1-1 or SLH1 or TIF2 or DBP10 or SSB2 or YEL077C or SUV3 or YRF1-8 or YML133C or SGS1 or SUB2 or DBP6 or RRP3 or DBP2 or HCS1 or YRF1-6 or MSS116 or ECM16 | 10653746
adenine transport | adenine [extracellular] + H+ [extracellular] => adenine [cytoplasm] + H+ [cytoplasm] | several | - | (COX9 and COX3 and COX12 and COX13 and COX2 and COX1 and COX4) or (QCR10 and COX3 and COX2) or (COX3 and COX12 and COX2 and COX6 and COX1) or (COX9 and COX3 and COX12 and COX2 and COX8) or (COX9 and COX3 and COX12 and COX2 and COX7) or (COX5A and COX9 and COX3 and COX12 and COX2) or (DHH1 and COX3) or (SSL2 and RAD3 and COX3 and COX7) or (MCM6 and COX7 and MCM2) or (MCM7 and COX7 and MCM2) or (DHR2 and FAL1) or (RVB1 and RVB2 and SWR1) or (INO80 and RVB1) or (COX7 and MCM3 and MCM2) or (SSL2 and QCR10 and RAD3) or (DBP5 and RAD3) or (BRR2 and PRP28) or (COX6 and COX9 and COX12) or (COX1 and ATP2) or (LHS1 and KAR2) or (COX7 and MCM5) or (COX6 and AFG2 and COX12) or (MCM4 and COX7) or YND1 or YCF1 or DED1 or DBP3 or PCA1 or ENA1 or CHL1 or FUN30 or DBP8 or YRF1-3 or DBP1 or HAS1 or YLR419W or AQY3 or STE6 or YIL177C or YRF1-2 or YLL066C or PRP22 or ROK1 or STH1 or SPB4 or VMA1 or SPF1 or SKI2 or YRF1-5 or PMA1 or PMA2 or PRP43 or SSB1 or DRS1 or CDC48 or RAD26 or YJL225C or YRF1-4 or YPR204W or CCC2 or DNA2 or ECM32 or RAD54 or YRF1-7 or PMR1 or HCA4 or YBT1 or RRM3 or YPK9 or YLL067C or PIF1 or TIF1 or ENA5 or YRF1-1 or SLH1 or TIF2 or DBP10 or SSB2 or YEL077C or SUV3 or YRF1-8 or YML133C or SGS1 or SUB2 or DBP6 or RRP3 or DBP2 or HCS1 or YRF1-6 or MSS116 or ECM16 | -
adenosine transport | adenosine [extracellular] + H+ [extracellular] => adenosine [cytoplasm] + H+ [cytoplasm] | several | - | (COX9 and COX3 and COX12 and COX13 and COX2 and COX1 and COX4) or (QCR10 and COX3 and COX2) or (COX3 and COX12 and COX2 and COX6 and COX1) or (COX9 and COX3 and COX12 and COX2 and COX8) or (COX9 and COX3 and COX12 and COX2 and COX7) or (COX5A and COX9 and COX3 and COX12 and COX2) or (DHH1 and COX3) or (SSL2 and RAD3 and COX3 and COX7) or (MCM6 and COX7 and MCM2) or (MCM7 and COX7 and MCM2) or (DHR2 and FAL1) or (RVB1 and RVB2 and SWR1) or (INO80 and RVB1) or (COX7 and MCM3 and MCM2) or (SSL2 and QCR10 and RAD3) or (DBP5 and RAD3) or (BRR2 and PRP28) or (COX6 and COX9 and COX12) or (COX1 and ATP2) or (LHS1 and KAR2) or (COX7 and MCM5) or (COX6 and AFG2 and COX12) or (MCM4 and COX7) or YND1 or YCF1 or DED1 or DBP3 or PCA1 or ENA1 or CHL1 or FUN30 or DBP8 or YRF1-3 or DBP1 or HAS1 or YLR419W or AQY3 or STE6 or YIL177C or YRF1-2 or YLL066C or PRP22 or ROK1 or STH1 or SPB4 or VMA1 or SPF1 or SKI2 or YRF1-5 or PMA1 or PMA2 or PRP43 or SSB1 or DRS1 or CDC48 or RAD26 or YJL225C or YRF1-4 or YPR204W or CCC2 or DNA2 or ECM32 or RAD54 or YRF1-7 or PMR1 or HCA4 or YBT1 or RRM3 or YPK9 or YLL067C or PIF1 or TIF1 or ENA5 or YRF1-1 or SLH1 or TIF2 or DBP10 or SSB2 or YEL077C or SUV3 or YRF1-8 or YML133C or SGS1 or SUB2 or DBP6 or RRP3 or DBP2 or HCS1 or YRF1-6 or MSS116 or ECM16 | 10827169
allantoate uniport | allantoate [extracellular] => allantoate [cytoplasm] | several | - | (COX9 and COX3 and COX12 and COX13 and COX2 and COX1 and COX4) or (QCR10 and COX3 and COX2) or (COX3 and COX12 and COX2 and COX6 and COX1) or (COX9 and COX3 and COX12 and COX2 and COX8) or (COX9 and COX3 and COX12 and COX2 and COX7) or (COX5A and COX9 and COX3 and COX12 and COX2) or (DHH1 and COX3) or (SSL2 and RAD3 and COX3 and COX7) or (MCM6 and COX7 and MCM2) or (MCM7 and COX7 and MCM2) or (DHR2 and FAL1) or (RVB1 and RVB2 and SWR1) or (INO80 and RVB1) or (COX7 and MCM3 and MCM2) or (SSL2 and QCR10 and RAD3) or (DBP5 and RAD3) or (BRR2 and PRP28) or (COX6 and COX9 and COX12) or (COX1 and ATP2) or (LHS1 and KAR2) or (COX7 and MCM5) or (COX6 and AFG2 and COX12) or (MCM4 and COX7) or YND1 or YCF1 or DED1 or DBP3 or PCA1 or ENA1 or CHL1 or FUN30 or DBP8 or YRF1-3 or DBP1 or HAS1 or YLR419W or AQY3 or STE6 or YIL177C or YRF1-2 or YLL066C or PRP22 or ROK1 or STH1 or SPB4 or VMA1 or SPF1 or SKI2 or YRF1-5 or PMA1 or PMA2 or PRP43 or SSB1 or DRS1 or CDC48 or RAD26 or YJL225C or YRF1-4 or YPR204W or CCC2 or DNA2 or ECM32 or RAD54 or YRF1-7 or PMR1 or HCA4 or YBT1 or RRM3 or YPK9 or YLL067C or PIF1 or TIF1 or ENA5 or YRF1-1 or SLH1 or TIF2 or DBP10 or SSB2 or YEL077C or SUV3 or YRF1-8 or YML133C or SGS1 or SUB2 or DBP6 or RRP3 or DBP2 or HCS1 or YRF1-6 or MSS116 or ECM16 | -
allantoin uniport | allantoin [extracellular] => allantoin [cytoplasm] | several | - | (COX9 and COX3 and COX12 and COX13 and COX2 and COX1 and COX4) or (QCR10 and COX3 and COX2) or (COX3 and COX12 and COX2 and COX6 and COX1) or (COX9 and COX3 and COX12 and COX2 and COX8) or (COX9 and COX3 and COX12 and COX2 and COX7) or (COX5A and COX9 and COX3 and COX12 and COX2) or (DHH1 and COX3) or (SSL2 and RAD3 and COX3 and COX7) or (MCM6 and COX7 and MCM2) or (MCM7 and COX7 and MCM2) or (DHR2 and FAL1) or (RVB1 and RVB2 and SWR1) or (INO80 and RVB1) or (COX7 and MCM3 and MCM2) or (SSL2 and QCR10 and RAD3) or (DBP5 and RAD3) or (BRR2 and PRP28) or (COX6 and COX9 and COX12) or (COX1 and ATP2) or (LHS1 and KAR2) or (COX7 and MCM5) or (COX6 and AFG2 and COX12) or (MCM4 and COX7) or YND1 or YCF1 or DED1 or DBP3 or PCA1 or ENA1 or CHL1 or FUN30 or DBP8 or YRF1-3 or DBP1 or HAS1 or YLR419W or AQY3 or STE6 or YIL177C or YRF1-2 or YLL066C or PRP22 or ROK1 or STH1 or SPB4 or VMA1 or SPF1 or SKI2 or YRF1-5 or PMA1 or PMA2 or PRP43 or SSB1 or DRS1 or CDC48 or RAD26 or YJL225C or YRF1-4 or YPR204W or CCC2 or DNA2 or ECM32 or RAD54 or YRF1-7 or PMR1 or HCA4 or YBT1 or RRM3 or YPK9 or YLL067C or PIF1 or TIF1 or ENA5 or YRF1-1 or SLH1 or TIF2 or DBP10 or SSB2 or YEL077C or SUV3 or YRF1-8 or YML133C or SGS1 or SUB2 or DBP6 or RRP3 or DBP2 or HCS1 or YRF1-6 or MSS116 or ECM16 | -
ammonia transport | ammonium [extracellular] <=> ammonium [cytoplasm] | several | - | (COX9 and COX3 and COX12 and COX13 and COX2 and COX1 and COX4) or (QCR10 and COX3 and COX2) or (COX3 and COX12 and COX2 and COX6 and COX1) or (COX9 and COX3 and COX12 and COX2 and COX8) or (COX9 and COX3 and COX12 and COX2 and COX7) or (COX5A and COX9 and COX3 and COX12 and COX2) or (DHH1 and COX3) or (SSL2 and RAD3 and COX3 and COX7) or (MCM6 and COX7 and MCM2) or (MCM7 and COX7 and MCM2) or (DHR2 and FAL1) or (RVB1 and RVB2 and SWR1) or (INO80 and RVB1) or (COX7 and MCM3 and MCM2) or (SSL2 and QCR10 and RAD3) or (DBP5 and RAD3) or (BRR2 and PRP28) or (COX6 and COX9 and COX12) or (COX1 and ATP2) or (LHS1 and KAR2) or (COX7 and MCM5) or (COX6 and AFG2 and COX12) or (MCM4 and COX7) or YND1 or YCF1 or DED1 or DBP3 or PCA1 or ENA1 or CHL1 or FUN30 or DBP8 or YRF1-3 or DBP1 or HAS1 or YLR419W or AQY3 or STE6 or YIL177C or YRF1-2 or YLL066C or PRP22 or ROK1 or STH1 or SPB4 or VMA1 or SPF1 or SKI2 or YRF1-5 or PMA1 or PMA2 or PRP43 or SSB1 or DRS1 or CDC48 or RAD26 or YJL225C or YRF1-4 or YPR204W or CCC2 or DNA2 or ECM32 or RAD54 or YRF1-7 or PMR1 or HCA4 or YBT1 or RRM3 or YPK9 or YLL067C or PIF1 or TIF1 or ENA5 or YRF1-1 or SLH1 or TIF2 or DBP10 or SSB2 or YEL077C or SUV3 or YRF1-8 or YML133C or SGS1 or SUB2 or DBP6 or RRP3 or DBP2 or HCS1 or YRF1-6 or MSS116 or ECM16 | 12966084
biotin uptake | biotin [extracellular] + H+ [extracellular] => biotin [cytoplasm] + H+ [cytoplasm] | several | - | (COX9 and COX3 and COX12 and COX13 and COX2 and COX1 and COX4) or (QCR10 and COX3 and COX2) or (COX3 and COX12 and COX2 and COX6 and COX1) or (COX9 and COX3 and COX12 and COX2 and COX8) or (COX9 and COX3 and COX12 and COX2 and COX7) or (COX5A and COX9 and COX3 and COX12 and COX2) or (DHH1 and COX3) or (SSL2 and RAD3 and COX3 and COX7) or (MCM6 and COX7 and MCM2) or (MCM7 and COX7 and MCM2) or (DHR2 and FAL1) or (RVB1 and RVB2 and SWR1) or (INO80 and RVB1) or (COX7 and MCM3 and MCM2) or (SSL2 and QCR10 and RAD3) or (DBP5 and RAD3) or (BRR2 and PRP28) or (COX6 and COX9 and COX12) or (COX1 and ATP2) or (LHS1 and KAR2) or (COX7 and MCM5) or (COX6 and AFG2 and COX12) or (MCM4 and COX7) or YND1 or YCF1 or DED1 or DBP3 or PCA1 or ENA1 or CHL1 or FUN30 or DBP8 or YRF1-3 or DBP1 or HAS1 or YLR419W or AQY3 or STE6 or YIL177C or YRF1-2 or YLL066C or PRP22 or ROK1 or STH1 or SPB4 or VMA1 or SPF1 or SKI2 or YRF1-5 or PMA1 or PMA2 or PRP43 or SSB1 or DRS1 or CDC48 or RAD26 or YJL225C or YRF1-4 or YPR204W or CCC2 or DNA2 or ECM32 or RAD54 or YRF1-7 or PMR1 or HCA4 or YBT1 or RRM3 or YPK9 or YLL067C or PIF1 or TIF1 or ENA5 or YRF1-1 or SLH1 or TIF2 or DBP10 or SSB2 or YEL077C or SUV3 or YRF1-8 or YML133C or SGS1 or SUB2 or DBP6 or RRP3 or DBP2 or HCS1 or YRF1-6 or MSS116 or ECM16 | -
cytidine transport | cytidine [extracellular] + H+ [extracellular] => cytidine [cytoplasm] + H+ [cytoplasm] | several | - | (COX9 and COX3 and COX12 and COX13 and COX2 and COX1 and COX4) or (QCR10 and COX3 and COX2) or (COX3 and COX12 and COX2 and COX6 and COX1) or (COX9 and COX3 and COX12 and COX2 and COX8) or (COX9 and COX3 and COX12 and COX2 and COX7) or (COX5A and COX9 and COX3 and COX12 and COX2) or (DHH1 and COX3) or (SSL2 and RAD3 and COX3 and COX7) or (MCM6 and COX7 and MCM2) or (MCM7 and COX7 and MCM2) or (DHR2 and FAL1) or (RVB1 and RVB2 and SWR1) or (INO80 and RVB1) or (COX7 and MCM3 and MCM2) or (SSL2 and QCR10 and RAD3) or (DBP5 and RAD3) or (BRR2 and PRP28) or (COX6 and COX9 and COX12) or (COX1 and ATP2) or (LHS1 and KAR2) or (COX7 and MCM5) or (COX6 and AFG2 and COX12) or (MCM4 and COX7) or YND1 or YCF1 or DED1 or DBP3 or PCA1 or ENA1 or CHL1 or FUN30 or DBP8 or YRF1-3 or DBP1 or HAS1 or YLR419W or AQY3 or STE6 or YIL177C or YRF1-2 or YLL066C or PRP22 or ROK1 or STH1 or SPB4 or VMA1 or SPF1 or SKI2 or YRF1-5 or PMA1 or PMA2 or PRP43 or SSB1 or DRS1 or CDC48 or RAD26 or YJL225C or YRF1-4 or YPR204W or CCC2 or DNA2 or ECM32 or RAD54 or YRF1-7 or PMR1 or HCA4 or YBT1 or RRM3 or YPK9 or YLL067C or PIF1 or TIF1 or ENA5 or YRF1-1 or SLH1 or TIF2 or DBP10 or SSB2 or YEL077C or SUV3 or YRF1-8 or YML133C or SGS1 or SUB2 or DBP6 or RRP3 or DBP2 or HCS1 or YRF1-6 or MSS116 or ECM16 | 10827170
cytosine transport | cytosine [extracellular] + H+ [extracellular] => cytosine [cytoplasm] + H+ [cytoplasm] | several | - | (COX9 and COX3 and COX12 and COX13 and COX2 and COX1 and COX4) or (QCR10 and COX3 and COX2) or (COX3 and COX12 and COX2 and COX6 and COX1) or (COX9 and COX3 and COX12 and COX2 and COX8) or (COX9 and COX3 and COX12 and COX2 and COX7) or (COX5A and COX9 and COX3 and COX12 and COX2) or (DHH1 and COX3) or (SSL2 and RAD3 and COX3 and COX7) or (MCM6 and COX7 and MCM2) or (MCM7 and COX7 and MCM2) or (DHR2 and FAL1) or (RVB1 and RVB2 and SWR1) or (INO80 and RVB1) or (COX7 and MCM3 and MCM2) or (SSL2 and QCR10 and RAD3) or (DBP5 and RAD3) or (BRR2 and PRP28) or (COX6 and COX9 and COX12) or (COX1 and ATP2) or (LHS1 and KAR2) or (COX7 and MCM5) or (COX6 and AFG2 and COX12) or (MCM4 and COX7) or YND1 or YCF1 or DED1 or DBP3 or PCA1 or ENA1 or CHL1 or FUN30 or DBP8 or YRF1-3 or DBP1 or HAS1 or YLR419W or AQY3 or STE6 or YIL177C or YRF1-2 or YLL066C or PRP22 or ROK1 or STH1 or SPB4 or VMA1 or SPF1 or SKI2 or YRF1-5 or PMA1 or PMA2 or PRP43 or SSB1 or DRS1 or CDC48 or RAD26 or YJL225C or YRF1-4 or YPR204W or CCC2 or DNA2 or ECM32 or RAD54 or YRF1-7 or PMR1 or HCA4 or YBT1 or RRM3 or YPK9 or YLL067C or PIF1 or TIF1 or ENA5 or YRF1-1 or SLH1 or TIF2 or DBP10 or SSB2 or YEL077C or SUV3 or YRF1-8 or YML133C or SGS1 or SUB2 or DBP6 or RRP3 or DBP2 or HCS1 or YRF1-6 or MSS116 or ECM16 | -
D-fructose transport | D-fructose [extracellular] => D-fructose [cytoplasm] | several | - | (COX9 and COX3 and COX12 and COX13 and COX2 and COX1 and COX4) or (QCR10 and COX3 and COX2) or (COX3 and COX12 and COX2 and COX6 and COX1) or (COX9 and COX3 and COX12 and COX2 and COX8) or (COX9 and COX3 and COX12 and COX2 and COX7) or (COX5A and COX9 and COX3 and COX12 and COX2) or (DHH1 and COX3) or (SSL2 and RAD3 and COX3 and COX7) or (MCM6 and COX7 and MCM2) or (MCM7 and COX7 and MCM2) or (DHR2 and FAL1) or (RVB1 and RVB2 and SWR1) or (INO80 and RVB1) or (COX7 and MCM3 and MCM2) or (SSL2 and QCR10 and RAD3) or (DBP5 and RAD3) or (BRR2 and PRP28) or (COX6 and COX9 and COX12) or (COX1 and ATP2) or (LHS1 and KAR2) or (COX7 and MCM5) or (COX6 and AFG2 and COX12) or (MCM4 and COX7) or YND1 or YCF1 or DED1 or DBP3 or PCA1 or ENA1 or CHL1 or FUN30 or DBP8 or YRF1-3 or DBP1 or HAS1 or YLR419W or AQY3 or STE6 or YIL177C or YRF1-2 or YLL066C or PRP22 or ROK1 or STH1 or SPB4 or VMA1 or SPF1 or SKI2 or YRF1-5 or PMA1 or PMA2 or PRP43 or SSB1 or DRS1 or CDC48 or RAD26 or YJL225C or YRF1-4 or YPR204W or CCC2 or DNA2 or ECM32 or RAD54 or YRF1-7 or PMR1 or HCA4 or YBT1 or RRM3 or YPK9 or YLL067C or PIF1 or TIF1 or ENA5 or YRF1-1 or SLH1 or TIF2 or DBP10 or SSB2 or YEL077C or SUV3 or YRF1-8 or YML133C or SGS1 or SUB2 or DBP6 or RRP3 or DBP2 or HCS1 or YRF1-6 or MSS116 or ECM16 | -
D-galactose transport | D-galactose [extracellular] + H+ [extracellular] => D-galactose [cytoplasm] + H+ [cytoplasm] | several | - | (COX9 and COX3 and COX12 and COX13 and COX2 and COX1 and COX4) or (QCR10 and COX3 and COX2) or (COX3 and COX12 and COX2 and COX6 and COX1) or (COX9 and COX3 and COX12 and COX2 and COX8) or (COX9 and COX3 and COX12 and COX2 and COX7) or (COX5A and COX9 and COX3 and COX12 and COX2) or (DHH1 and COX3) or (SSL2 and RAD3 and COX3 and COX7) or (MCM6 and COX7 and MCM2) or (MCM7 and COX7 and MCM2) or (DHR2 and FAL1) or (RVB1 and RVB2 and SWR1) or (INO80 and RVB1) or (COX7 and MCM3 and MCM2) or (SSL2 and QCR10 and RAD3) or (DBP5 and RAD3) or (BRR2 and PRP28) or (COX6 and COX9 and COX12) or (COX1 and ATP2) or (LHS1 and KAR2) or (COX7 and MCM5) or (COX6 and AFG2 and COX12) or (MCM4 and COX7) or YND1 or YCF1 or DED1 or DBP3 or PCA1 or ENA1 or CHL1 or FUN30 or DBP8 or YRF1-3 or DBP1 or HAS1 or YLR419W or AQY3 or STE6 or YIL177C or YRF1-2 or YLL066C or PRP22 or ROK1 or STH1 or SPB4 or VMA1 or SPF1 or SKI2 or YRF1-5 or PMA1 or PMA2 or PRP43 or SSB1 or DRS1 or CDC48 or RAD26 or YJL225C or YRF1-4 or YPR204W or CCC2 or DNA2 or ECM32 or RAD54 or YRF1-7 or PMR1 or HCA4 or YBT1 or RRM3 or YPK9 or YLL067C or PIF1 or TIF1 or ENA5 or YRF1-1 or SLH1 or TIF2 or DBP10 or SSB2 or YEL077C or SUV3 or YRF1-8 or YML133C or SGS1 or SUB2 or DBP6 or RRP3 or DBP2 or HCS1 or YRF1-6 or MSS116 or ECM16 | -
D-lactate transport | (R)-lactate [extracellular] + H+ [extracellular] <=> (R)-lactate [cytoplasm] + H+ [cytoplasm] | several | - | (COX9 and COX3 and COX12 and COX13 and COX2 and COX1 and COX4) or (QCR10 and COX3 and COX2) or (COX3 and COX12 and COX2 and COX6 and COX1) or (COX9 and COX3 and COX12 and COX2 and COX8) or (COX9 and COX3 and COX12 and COX2 and COX7) or (COX5A and COX9 and COX3 and COX12 and COX2) or (DHH1 and COX3) or (SSL2 and RAD3 and COX3 and COX7) or (MCM6 and COX7 and MCM2) or (MCM7 and COX7 and MCM2) or (DHR2 and FAL1) or (RVB1 and RVB2 and SWR1) or (INO80 and RVB1) or (COX7 and MCM3 and MCM2) or (SSL2 and QCR10 and RAD3) or (DBP5 and RAD3) or (BRR2 and PRP28) or (COX6 and COX9 and COX12) or (COX1 and ATP2) or (LHS1 and KAR2) or (COX7 and MCM5) or (COX6 and AFG2 and COX12) or (MCM4 and COX7) or YND1 or YCF1 or DED1 or DBP3 or PCA1 or ENA1 or CHL1 or FUN30 or DBP8 or YRF1-3 or DBP1 or HAS1 or YLR419W or AQY3 or STE6 or YIL177C or YRF1-2 or YLL066C or PRP22 or ROK1 or STH1 or SPB4 or VMA1 or SPF1 or SKI2 or YRF1-5 or PMA1 or PMA2 or PRP43 or SSB1 or DRS1 or CDC48 or RAD26 or YJL225C or YRF1-4 or YPR204W or CCC2 or DNA2 or ECM32 or RAD54 or YRF1-7 or PMR1 or HCA4 or YBT1 or RRM3 or YPK9 or YLL067C or PIF1 or TIF1 or ENA5 or YRF1-1 or SLH1 or TIF2 or DBP10 or SSB2 or YEL077C or SUV3 or YRF1-8 or YML133C or SGS1 or SUB2 or DBP6 or RRP3 or DBP2 or HCS1 or YRF1-6 or MSS116 or ECM16 | -
D-mannose transport | D-mannose [extracellular] + H+ [extracellular] => D-mannose [cytoplasm] + H+ [cytoplasm] | several | - | (COX9 and COX3 and COX12 and COX13 and COX2 and COX1 and COX4) or (QCR10 and COX3 and COX2) or (COX3 and COX12 and COX2 and COX6 and COX1) or (COX9 and COX3 and COX12 and COX2 and COX8) or (COX9 and COX3 and COX12 and COX2 and COX7) or (COX5A and COX9 and COX3 and COX12 and COX2) or (DHH1 and COX3) or (SSL2 and RAD3 and COX3 and COX7) or (MCM6 and COX7 and MCM2) or (MCM7 and COX7 and MCM2) or (DHR2 and FAL1) or (RVB1 and RVB2 and SWR1) or (INO80 and RVB1) or (COX7 and MCM3 and MCM2) or (SSL2 and QCR10 and RAD3) or (DBP5 and RAD3) or (BRR2 and PRP28) or (COX6 and COX9 and COX12) or (COX1 and ATP2) or (LHS1 and KAR2) or (COX7 and MCM5) or (COX6 and AFG2 and COX12) or (MCM4 and COX7) or YND1 or YCF1 or DED1 or DBP3 or PCA1 or ENA1 or CHL1 or FUN30 or DBP8 or YRF1-3 or DBP1 or HAS1 or YLR419W or AQY3 or STE6 or YIL177C or YRF1-2 or YLL066C or PRP22 or ROK1 or STH1 or SPB4 or VMA1 or SPF1 or SKI2 or YRF1-5 or PMA1 or PMA2 or PRP43 or SSB1 or DRS1 or CDC48 or RAD26 or YJL225C or YRF1-4 or YPR204W or CCC2 or DNA2 or ECM32 or RAD54 or YRF1-7 or PMR1 or HCA4 or YBT1 or RRM3 or YPK9 or YLL067C or PIF1 or TIF1 or ENA5 or YRF1-1 or SLH1 or TIF2 or DBP10 or SSB2 or YEL077C or SUV3 or YRF1-8 or YML133C or SGS1 or SUB2 or DBP6 or RRP3 or DBP2 or HCS1 or YRF1-6 or MSS116 or ECM16 | -
episterol transport | episterol [extracellular] <=> episterol [cytoplasm] | several | - | (COX9 and COX3 and COX12 and COX13 and COX2 and COX1 and COX4) or (QCR10 and COX3 and COX2) or (COX3 and COX12 and COX2 and COX6 and COX1) or (COX9 and COX3 and COX12 and COX2 and COX8) or (COX9 and COX3 and COX12 and COX2 and COX7) or (COX5A and COX9 and COX3 and COX12 and COX2) or (DHH1 and COX3) or (SSL2 and RAD3 and COX3 and COX7) or (MCM6 and COX7 and MCM2) or (MCM7 and COX7 and MCM2) or (DHR2 and FAL1) or (RVB1 and RVB2 and SWR1) or (INO80 and RVB1) or (COX7 and MCM3 and MCM2) or (SSL2 and QCR10 and RAD3) or (DBP5 and RAD3) or (BRR2 and PRP28) or (COX6 and COX9 and COX12) or (COX1 and ATP2) or (LHS1 and KAR2) or (COX7 and MCM5) or (COX6 and AFG2 and COX12) or (MCM4 and COX7) or YND1 or YCF1 or DED1 or DBP3 or PCA1 or ENA1 or CHL1 or FUN30 or DBP8 or YRF1-3 or DBP1 or HAS1 or YLR419W or AQY3 or STE6 or YIL177C or YRF1-2 or YLL066C or PRP22 or ROK1 or STH1 or SPB4 or VMA1 or SPF1 or SKI2 or YRF1-5 or PMA1 or PMA2 or PRP43 or SSB1 or DRS1 or CDC48 or RAD26 or YJL225C or YRF1-4 or YPR204W or CCC2 or DNA2 or ECM32 or RAD54 or YRF1-7 or PMR1 or HCA4 or YBT1 or RRM3 or YPK9 or YLL067C or PIF1 or TIF1 or ENA5 or YRF1-1 or SLH1 or TIF2 or DBP10 or SSB2 or YEL077C or SUV3 or YRF1-8 or YML133C or SGS1 or SUB2 or DBP6 or RRP3 or DBP2 or HCS1 or YRF1-6 or MSS116 or ECM16 | 12077145
ergosterol transport | ergosterol [extracellular] <=> ergosterol [cytoplasm] | several | - | (COX9 and COX3 and COX12 and COX13 and COX2 and COX1 and COX4) or (QCR10 and COX3 and COX2) or (COX3 and COX12 and COX2 and COX6 and COX1) or (COX9 and COX3 and COX12 and COX2 and COX8) or (COX9 and COX3 and COX12 and COX2 and COX7) or (COX5A and COX9 and COX3 and COX12 and COX2) or (DHH1 and COX3) or (SSL2 and RAD3 and COX3 and COX7) or (MCM6 and COX7 and MCM2) or (MCM7 and COX7 and MCM2) or (DHR2 and FAL1) or (RVB1 and RVB2 and SWR1) or (INO80 and RVB1) or (COX7 and MCM3 and MCM2) or (SSL2 and QCR10 and RAD3) or (DBP5 and RAD3) or (BRR2 and PRP28) or (COX6 and COX9 and COX12) or (COX1 and ATP2) or (LHS1 and KAR2) or (COX7 and MCM5) or (COX6 and AFG2 and COX12) or (MCM4 and COX7) or YND1 or YCF1 or DED1 or DBP3 or PCA1 or ENA1 or CHL1 or FUN30 or DBP8 or YRF1-3 or DBP1 or HAS1 or YLR419W or AQY3 or STE6 or YIL177C or YRF1-2 or YLL066C or PRP22 or ROK1 or STH1 or SPB4 or VMA1 or SPF1 or SKI2 or YRF1-5 or PMA1 or PMA2 or PRP43 or SSB1 or DRS1 or CDC48 or RAD26 or YJL225C or YRF1-4 or YPR204W or CCC2 or DNA2 or ECM32 or RAD54 or YRF1-7 or PMR1 or HCA4 or YBT1 or RRM3 or YPK9 or YLL067C or PIF1 or TIF1 or ENA5 or YRF1-1 or SLH1 or TIF2 or DBP10 or SSB2 or YEL077C or SUV3 or YRF1-8 or YML133C or SGS1 or SUB2 or DBP6 or RRP3 or DBP2 or HCS1 or YRF1-6 or MSS116 or ECM16 | 12077145
ethanolamine transport | ethanolamine [extracellular] <=> ethanolamine [cytoplasm] | several | - | (COX9 and COX3 and COX12 and COX13 and COX2 and COX1 and COX4) or (QCR10 and COX3 and COX2) or (COX3 and COX12 and COX2 and COX6 and COX1) or (COX9 and COX3 and COX12 and COX2 and COX8) or (COX9 and COX3 and COX12 and COX2 and COX7) or (COX5A and COX9 and COX3 and COX12 and COX2) or (DHH1 and COX3) or (SSL2 and RAD3 and COX3 and COX7) or (MCM6 and COX7 and MCM2) or (MCM7 and COX7 and MCM2) or (DHR2 and FAL1) or (RVB1 and RVB2 and SWR1) or (INO80 and RVB1) or (COX7 and MCM3 and MCM2) or (SSL2 and QCR10 and RAD3) or (DBP5 and RAD3) or (BRR2 and PRP28) or (COX6 and COX9 and COX12) or (COX1 and ATP2) or (LHS1 and KAR2) or (COX7 and MCM5) or (COX6 and AFG2 and COX12) or (MCM4 and COX7) or YND1 or YCF1 or DED1 or DBP3 or PCA1 or ENA1 or CHL1 or FUN30 or DBP8 or YRF1-3 or DBP1 or HAS1 or YLR419W or AQY3 or STE6 or YIL177C or YRF1-2 or YLL066C or PRP22 or ROK1 or STH1 or SPB4 or VMA1 or SPF1 or SKI2 or YRF1-5 or PMA1 or PMA2 or PRP43 or SSB1 or DRS1 or CDC48 or RAD26 or YJL225C or YRF1-4 or YPR204W or CCC2 or DNA2 or ECM32 or RAD54 or YRF1-7 or PMR1 or HCA4 or YBT1 or RRM3 or YPK9 or YLL067C or PIF1 or TIF1 or ENA5 or YRF1-1 or SLH1 or TIF2 or DBP10 or SSB2 or YEL077C or SUV3 or YRF1-8 or YML133C or SGS1 or SUB2 or DBP6 or RRP3 or DBP2 or HCS1 or YRF1-6 or MSS116 or ECM16 | 15201274
fecosterol transport | fecosterol [extracellular] <=> fecosterol [cytoplasm] | several | - | (COX9 and COX3 and COX12 and COX13 and COX2 and COX1 and COX4) or (QCR10 and COX3 and COX2) or (COX3 and COX12 and COX2 and COX6 and COX1) or (COX9 and COX3 and COX12 and COX2 and COX8) or (COX9 and COX3 and COX12 and COX2 and COX7) or (COX5A and COX9 and COX3 and COX12 and COX2) or (DHH1 and COX3) or (SSL2 and RAD3 and COX3 and COX7) or (MCM6 and COX7 and MCM2) or (MCM7 and COX7 and MCM2) or (DHR2 and FAL1) or (RVB1 and RVB2 and SWR1) or (INO80 and RVB1) or (COX7 and MCM3 and MCM2) or (SSL2 and QCR10 and RAD3) or (DBP5 and RAD3) or (BRR2 and PRP28) or (COX6 and COX9 and COX12) or (COX1 and ATP2) or (LHS1 and KAR2) or (COX7 and MCM5) or (COX6 and AFG2 and COX12) or (MCM4 and COX7) or YND1 or YCF1 or DED1 or DBP3 or PCA1 or ENA1 or CHL1 or FUN30 or DBP8 or YRF1-3 or DBP1 or HAS1 or YLR419W or AQY3 or STE6 or YIL177C or YRF1-2 or YLL066C or PRP22 or ROK1 or STH1 or SPB4 or VMA1 or SPF1 or SKI2 or YRF1-5 or PMA1 or PMA2 or PRP43 or SSB1 or DRS1 or CDC48 or RAD26 or YJL225C or YRF1-4 or YPR204W or CCC2 or DNA2 or ECM32 or RAD54 or YRF1-7 or PMR1 or HCA4 or YBT1 or RRM3 or YPK9 or YLL067C or PIF1 or TIF1 or ENA5 or YRF1-1 or SLH1 or TIF2 or DBP10 or SSB2 or YEL077C or SUV3 or YRF1-8 or YML133C or SGS1 or SUB2 or DBP6 or RRP3 or DBP2 or HCS1 or YRF1-6 or MSS116 or ECM16 | 12077145
folic acid transport | folate [extracellular] <=> folate [cytoplasm] | several | - | (COX9 and COX3 and COX12 and COX13 and COX2 and COX1 and COX4) or (QCR10 and COX3 and COX2) or (COX3 and COX12 and COX2 and COX6 and COX1) or (COX9 and COX3 and COX12 and COX2 and COX8) or (COX9 and COX3 and COX12 and COX2 and COX7) or (COX5A and COX9 and COX3 and COX12 and COX2) or (DHH1 and COX3) or (SSL2 and RAD3 and COX3 and COX7) or (MCM6 and COX7 and MCM2) or (MCM7 and COX7 and MCM2) or (DHR2 and FAL1) or (RVB1 and RVB2 and SWR1) or (INO80 and RVB1) or (COX7 and MCM3 and MCM2) or (SSL2 and QCR10 and RAD3) or (DBP5 and RAD3) or (BRR2 and PRP28) or (COX6 and COX9 and COX12) or (COX1 and ATP2) or (LHS1 and KAR2) or (COX7 and MCM5) or (COX6 and AFG2 and COX12) or (MCM4 and COX7) or YND1 or YCF1 or DED1 or DBP3 or PCA1 or ENA1 or CHL1 or FUN30 or DBP8 or YRF1-3 or DBP1 or HAS1 or YLR419W or AQY3 or STE6 or YIL177C or YRF1-2 or YLL066C or PRP22 or ROK1 or STH1 or SPB4 or VMA1 or SPF1 or SKI2 or YRF1-5 or PMA1 or PMA2 or PRP43 or SSB1 or DRS1 or CDC48 or RAD26 or YJL225C or YRF1-4 or YPR204W or CCC2 or DNA2 or ECM32 or RAD54 or YRF1-7 or PMR1 or HCA4 or YBT1 or RRM3 or YPK9 or YLL067C or PIF1 or TIF1 or ENA5 or YRF1-1 or SLH1 or TIF2 or DBP10 or SSB2 or YEL077C or SUV3 or YRF1-8 or YML133C or SGS1 or SUB2 or DBP6 or RRP3 or DBP2 or HCS1 or YRF1-6 or MSS116 or ECM16 | 15215118

Subsystem: Transport [c, e]